blankName (saracardoso/Metabolic_Models): Glycosphingolipid biosynthesis-ganglio series
Organism: Homo sapiens
32 reactions and 24 genes.

1. MAR00815, EC 2.4.1.92
   LacCer pool + UDP-N-acetyl-D-galactosamine -> GA2 + H+ + UDP  (cytosol)
   Genes: B4GALNT1 Closed in the default model.

2. MAR00816, EC 2.4.1.62
   GA2 + UDP-galactose -> GA1 + H+ + UDP  (cytosol)
   Genes: B3GALT4

3. MAR00817, EC 2.4.99.4
   CMP-N-acetylneuraminate + GA1 -> CMP + GM1b + H+  (cytosol)
   Genes: ST3GAL1 or ST3GAL4 or ST3GAL2

4. MAR00822, EC 2.4.99.-
   CMP-N-acetylneuraminate + GM1b -> CMP + GD1c + H+  (cytosol)
   Genes: ST8SIA5 Closed in the default model.

5. MAR00823, EC 2.4.99.-, 2.4.99.7
   CMP-N-acetylneuraminate + GM1b -> CMP + GD1a + H+  (cytosol)
   Genes: ST6GALNAC5 or ST6GALNAC4 or ST6GALNAC6 or ST6GALNAC3

6. MAR00838, EC 3.2.1.18
   GD1a + H2O -> GM1 + N-acetylneuraminate  (cytosol)
   Genes: NEU2 or NEU3 or NEU4 or NEU1

7. MAR00830, EC 3.2.1.23
   GM1 + H2O -> galactose + GM2  (cytosol)
   Genes: LCT and GLB1L and GLB1 and TMPPE

8. MAR00828, EC 3.2.1.52
   GM2 + H2O -> GM3 + N-acetylgalactosamine  (cytosol)
   Genes: HEXB or HEXD or HEXA

9. MAR00825, EC 3.2.1.18
   GM3 + H2O -> LacCer pool + N-acetylneuraminate  (cytosol)
   Genes: NEU2 or NEU3 or NEU4 or NEU1 Closed in the default model.

10. MAR00824, EC 2.4.99.9
   CMP-N-acetylneuraminate + LacCer pool -> CMP + GM3 + H+  (cytosol)
   Genes: ST3GAL5

11. MAR00827, EC 2.4.1.92
   GM3 + UDP-N-acetyl-D-galactosamine -> GM2 + H+ + UDP  (cytosol)
   Genes: B4GALNT1

12. MAR00829, EC 2.4.1.62
   GM2 + UDP-galactose -> GM1 + H+ + UDP  (cytosol)
   Genes: B3GALT4

13. MAR00837, EC 2.4.99.4
   CMP-N-acetylneuraminate + GM1 -> CMP + GD1a + H+  (cytosol)
   Genes: ST3GAL1 or ST3GAL4 or ST3GAL2

14. MAR00839, EC 2.4.99.-
   CMP-N-acetylneuraminate + GD1a -> CMP + GT1a + H+  (cytosol)
   Genes: ST8SIA5 Closed in the default model.

15. MAR00854, EC 2.4.99.8
   CMP-N-acetylneuraminate + GT1a -> CMP + GQ1b + H+  (cytosol)
   Genes: ST8SIA1

16. MAR00847, EC 3.2.1.18
   GQ1b + H2O -> GT1b + N-acetylneuraminate  (cytosol)
   Genes: NEU2 or NEU3 or NEU4 or NEU1

17. MAR00845, EC 3.2.1.18
   GT1b + H2O -> GD1b + N-acetylneuraminate  (cytosol)
   Genes: NEU2 or NEU3 or NEU4 or NEU1

18. MAR00844, EC 2.4.99.4
   CMP-N-acetylneuraminate + GD1b -> CMP + GT1b + H+  (cytosol)
   Genes: ST3GAL1 or ST3GAL4 or ST3GAL2

19. MAR00846, EC 2.4.99.-
   CMP-N-acetylneuraminate + GT1b -> CMP + GQ1b + H+  (cytosol)
   Genes: ST8SIA5 Closed in the default model.

20. MAR00848, EC 2.4.99.-
   CMP-N-acetylneuraminate + GT1b -> CMP + GQ1balpha + H+  (cytosol)
   Genes: ST6GALNAC6 Closed in the default model.

21. MAR00853, EC 2.4.99.8
   CMP-N-acetylneuraminate + GD1a -> CMP + GT1b + H+  (cytosol)
   Genes: ST8SIA1

22. MAR00852, EC 2.4.99.8
   CMP-N-acetylneuraminate + GM1 -> CMP + GD1b + H+  (cytosol)
   Genes: ST8SIA1

23. MAR00850, EC 3.2.1.18
   GM2 + H2O -> GA2 + N-acetylneuraminate  (cytosol)
   Genes: NEU2 or NEU3 or NEU4 or NEU1 Closed in the default model.

24. MAR00821, EC 3.2.1.52
   GA2 + H2O -> LacCer pool + N-acetylgalactosamine  (cytosol)
   Genes: HEXB or HEXD or HEXA

25. MAR00849, EC 2.4.99.9
   CMP-N-acetylneuraminate + GA2 -> CMP + GM2 + H+  (cytosol)
   Genes: ST6GALNAC2 or ST3GAL5 Closed in the default model.

26. MAR00851, EC 2.4.99.8
   CMP-N-acetylneuraminate + GM2 -> CMP + GD2 + H+  (cytosol)
   Genes: ST8SIA1

27. MAR00843, EC 2.4.1.62
   GD2 + UDP-galactose -> GD1b + H+ + UDP  (cytosol)
   Genes: B3GALT4

28. MAR00841, EC 2.4.99.8
   CMP-N-acetylneuraminate + GM3 -> CMP + GD3 + H+  (cytosol)
   Genes: ST8SIA1

29. MAR00842, EC 2.4.1.92
   GD3 + UDP-N-acetyl-D-galactosamine -> GD2 + H+ + UDP  (cytosol)
   Genes: B4GALNT1 Closed in the default model.

30. MAR00855, EC 2.4.99.8, 2.4.99.-
   CMP-N-acetylneuraminate + GD3 -> CMP + GT3 + H+  (cytosol)
   Genes: ST8SIA5 or ST8SIA1

31. MAR00819, EC 3.2.1.23
   GA1 + H2O -> GA2 + galactose  (cytosol)
   Genes: LCT and GLB1L and GLB1 and TMPPE

32. MAR00820, EC 2.4.99.9
   CMP-N-acetylneuraminate + GA1 -> CMP + GM1 + H+  (cytosol)
   Genes: ST3GAL5